Thiamine metabolism in Zymomonas mobilis subsp. mobilis ATCC 29191
Subsystem of Path2Models BMID000000142373, a genome-scale metabolic model of Zymomonas mobilis subsp. mobilis ATCC 29191. It holds 8 reactions and 10 genes.
The model assigns no subsystems; reactions are grouped by the KEGG pathway of their KEGG reaction, so a group may be only a fragment of its pathway. Arrows are two-way because the pipeline did not curate directions.

1. L-cysteine:[ThiI] sulfurtransferase (MNXR48815_i), EC 2.8.1.7
   L-cysteine zwitterion + [Enzyme]-cysteine <=> L-alanine zwitterion + [Enzyme]-S-sulfanylcysteine  (intracellular)
   Genes: ZZ6_0288 or ZZ6_0436 or ZZ6_0829

2. ATP:4-amino-2-methyl-5-phosphomethylpyrimidine phosphotransferase (MNXR55840_i), EC 2.7.4.7
   2-Methyl-4-amino-5-hydroxymethylpyrimidine diphosphate + ADP <=> ATP + 4-amino-2-methyl-5-phosphonatomethylpyrimidine(2-)  (intracellular)
   Genes: ZZ6_0307

3. ATP:4-amino-5-hydroxymethyl-2-methylpyrimidine 5-phosphotransferase (MNXR2985_i), EC 2.7.1.49
   H(+) + ADP + 4-amino-2-methyl-5-phosphonatomethylpyrimidine(2-) <=> ATP + 4-amino-5-hydroxymethyl-2-methylpyrimidine  (intracellular)
   Genes: ZZ6_0307

4. R03472 (MNXR15334_i)
   4-amino-5-hydroxymethyl-2-methylpyrimidine <=> 5-amino-1-(5-phosphonato-D-ribosyl)imidazol-3-ium  (intracellular)
   Genes: ZZ6_1039

5. 2-methyl-4-amino-5-hydroxymethylpyrimidine-diphosphate:4-methyl-5-(2-phosphoethyl)-thiazole 2-methyl-4-aminopyridine-5-methenyltransferase (MNXR55960_i), EC 2.5.1.3
   H(+) + 2-Methyl-4-amino-5-hydroxymethylpyrimidine diphosphate + 4-methyl-5-(2-phosphonatooxyethyl)thiazole(2-) <=> diphosphate(3-) + thiamine(1+) monophosphate(2-)  (intracellular)
   Genes: ZZ6_0909 or ZZ6_1656

6. ATP:thiamin-phosphate phosphotransferase (MNXR55959_i), EC 2.7.4.16
   ATP + thiamine(1+) monophosphate(2-) <=> ADP + Thiamine diphosphate  (intracellular)
   Genes: ZZ6_1546

7. Thiamin diphosphate phosphohydrolase (MNXR55934_i), EC 3.6.1.15
   H2O + Thiamine diphosphate <=> H(+) + thiamine(1+) monophosphate(2-) + phosphate  (intracellular)
   Genes: ZZ6_1546

8. 1-Deoxy-D-xylulose-5-phosphate pyruvate-lyase (carboxylating) (MNXR1819_i), EC 2.2.1.7
   H(+) + pyruvate + D-glyceraldehyde 3-phosphate <=> CO(2) + 1-deoxy-D-xylulose 5-phosphate(2-)  (intracellular)
   Genes: ZZ6_0098 or ZZ6_1514